One subsystem of OptFlux repository model iLB1027_lipid, a genome-scale metabolic model of an organism that the file does not name: 1121 reactions and 6 genes (part 8 of 10).
The model file names no subsystems; reactions are grouped by the subsystem or pathway that their identifiers have in BiGG, VMH, KEGG or MetaCyc, so a group may be only a fragment of its pathway.

reaction | equation | compartment | EC | gene rule | PMID
Phospholipid: diacylglycerol acyltransferase (16:1(9Z)/20:4(5Z,8Z,11Z,14Z)/16:1(9Z)) | 1,2-Diacyl-sn-glycerol(16:1(9Z)/20:4(5Z,8Z,11Z,14Z)) + Phosphatidylcholine(22:6(4Z,7Z,10Z,13Z,16Z,19Z)/16:1(9Z)) → 1-22:6(4Z,7Z,10Z,13Z,16Z,19Z)-2-lysophosphatidylcholine + Triacylglycerol (16:1(9Z)/20:4(5Z,8Z,11Z,14Z)/16:1(9Z)) | cytoplasm | - | G_303064 | -
Phospholipid: diacylglycerol acyltransferase (18:1(9Z)/20:5(5Z,8Z,11Z,14Z,17Z)/22:6(4Z,7Z,10Z,13Z,16Z,19Z)) | Phosphatidylethanolamine(16:0/22:6(4Z,7Z,10Z,13Z,16Z,19Z)) + 1,2-Diacyl-sn-glycerol(18:1(9Z)/20:5(5Z,8Z,11Z,14Z,17Z)) → 1-16:0-2-lysophosphatidylethanolamine + Triacylglycerol (18:1(9Z)/20:5(5Z,8Z,11Z,14Z,17Z)/22:6(4Z,7Z,10Z,13Z,16Z,19Z)) | cytoplasm | - | G_303064 | -
Phospholipid: diacylglycerol acyltransferase (16:0/20:4(5Z,8Z,11Z,14Z)/16:0) | 1,2-Diacyl-sn-glycerol(16:0/20:4(5Z,8Z,11Z,14Z)) + Phosphatidylethanolamine(16:1(9Z)/16:0) → 1-16:1(9Z)-2-lysophosphatidylethanolamine + Triacylglycerol (16:0/20:4(5Z,8Z,11Z,14Z)/16:0) | cytoplasm | - | G_303064 | -
Phospholipid: diacylglycerol acyltransferase (18:2(9Z,12Z)/20:5(5Z,8Z,11Z,14Z,17Z)/20:4(5Z,8Z,11Z,14Z)) | Phosphatidylethanolamine(22:6(4Z,7Z,10Z,13Z,16Z,19Z)/20:4(5Z,8Z,11Z,14Z)) + 1,2-Diacyl-sn-glycerol(18:2(9Z,12Z)/20:5(5Z,8Z,11Z,14Z,17Z)) → 1-22:6(4Z,7Z,10Z,13Z,16Z,19Z)-2-lysophosphatidylethanolamine + Triacylglycerol (18:2(9Z,12Z)/20:5(5Z,8Z,11Z,14Z,17Z)/20:4(5Z,8Z,11Z,14Z)) | cytoplasm | - | G_303064 | -
Phospholipid: diacylglycerol acyltransferase (14:0/20:5(5Z,8Z,11Z,14Z,17Z)/20:4(5Z,8Z,11Z,14Z)) | 1,2-Diacyl-sn-glycerol(14:0/20:5(5Z,8Z,11Z,14Z,17Z)) + Phosphatidylcholine(20:5(5Z,8Z,11Z,14Z,17Z)/20:4(5Z,8Z,11Z,14Z)) → 1-20:5(5Z,8Z,11Z,14Z,17Z)-2-lysophosphatidylcholine + Triacylglycerol (14:0/20:5(5Z,8Z,11Z,14Z,17Z)/20:4(5Z,8Z,11Z,14Z)) | cytoplasm | - | G_303064 | -
Phospholipid: diacylglycerol acyltransferase (16:1(9Z)/20:5(5Z,8Z,11Z,14Z,17Z)/18:1(9Z)) | 1,2-Diacyl-sn-glycerol(16:1(9Z)/20:5(5Z,8Z,11Z,14Z,17Z)) + Phosphatidylethanolamine(18:0/18:1(9Z)) → Triacylglycerol (16:1(9Z)/20:5(5Z,8Z,11Z,14Z,17Z)/18:1(9Z)) + 1-18:0-2-lysophosphatidylethanolamine | cytoplasm | - | G_303064 | -
Phospholipid: diacylglycerol acyltransferase (16:1(9Z)/16:0/20:5(5Z,8Z,11Z,14Z,17Z)) | 1,2-Diacyl-sn-glycerol(16:1(9Z)/16:0) + Phosphatidylethanolamine(20:5(5Z,8Z,11Z,14Z,17Z)/20:5(5Z,8Z,11Z,14Z,17Z)) → 1-20:5(5Z,8Z,11Z,14Z,17Z)-2-lysophosphatidylethanolamine + Triacylglycerol (16:1(9Z)/16:0/20:5(5Z,8Z,11Z,14Z,17Z)) | cytoplasm | - | G_303064 | -
Phospholipid: diacylglycerol acyltransferase (16:1(9Z)/14:0/16:0) | 1,2-Diacyl-sn-glycerol(16:1(9Z)/14:0) + Phosphatidylethanolamine(16:0/16:0) → Triacylglycerol (16:1(9Z)/14:0/16:0) + 1-16:0-2-lysophosphatidylethanolamine | cytoplasm | - | G_303064 | -
Phospholipid: diacylglycerol acyltransferase (18:1(9Z)/16:1(9Z)/18:1(9Z)) | 1,2-Diacyl-sn-glycerol(18:1(9Z)/16:1(9Z)) + Phosphatidylcholine(20:5(5Z,8Z,11Z,14Z,17Z)/18:1(9Z)) → 1-20:5(5Z,8Z,11Z,14Z,17Z)-2-lysophosphatidylcholine + Triacylglycerol (18:1(9Z)/16:1(9Z)/18:1(9Z)) | cytoplasm | - | G_303064 | -
Phospholipid: diacylglycerol acyltransferase (16:1(9Z)/20:5(5Z,8Z,11Z,14Z,17Z)/22:6(4Z,7Z,10Z,13Z,16Z,19Z)) | 1,2-Diacyl-sn-glycerol(16:1(9Z)/20:5(5Z,8Z,11Z,14Z,17Z)) + Phosphatidylethanolamine(14:0/22:6(4Z,7Z,10Z,13Z,16Z,19Z)) → Triacylglycerol (16:1(9Z)/20:5(5Z,8Z,11Z,14Z,17Z)/22:6(4Z,7Z,10Z,13Z,16Z,19Z)) + 1-14:0-2-lysophosphatidylethanolamine | cytoplasm | - | G_303064 | -
Phospholipid: diacylglycerol acyltransferase (20:5(5Z,8Z,11Z,14Z,17Z)/20:5(5Z,8Z,11Z,14Z,17Z)/20:4(5Z,8Z,11Z,14Z)) | Phosphatidylethanolamine(18:0/20:4(5Z,8Z,11Z,14Z)) + 1,2-Diacyl-sn-glycerol(20:5(5Z,8Z,11Z,14Z,17Z)/20:5(5Z,8Z,11Z,14Z,17Z)) → Triacylglycerol (20:5(5Z,8Z,11Z,14Z,17Z)/20:5(5Z,8Z,11Z,14Z,17Z)/20:4(5Z,8Z,11Z,14Z)) + 1-18:0-2-lysophosphatidylethanolamine | cytoplasm | - | G_303064 | -
Phospholipid: diacylglycerol acyltransferase (16:1(9Z)/20:5(5Z,8Z,11Z,14Z,17Z)/18:1(9Z)) | 1,2-Diacyl-sn-glycerol(16:1(9Z)/20:5(5Z,8Z,11Z,14Z,17Z)) + Phosphatidylcholine(22:6(4Z,7Z,10Z,13Z,16Z,19Z)/18:1(9Z)) → Triacylglycerol (16:1(9Z)/20:5(5Z,8Z,11Z,14Z,17Z)/18:1(9Z)) + 1-22:6(4Z,7Z,10Z,13Z,16Z,19Z)-2-lysophosphatidylcholine | cytoplasm | - | G_303064 | -
Phospholipid: diacylglycerol acyltransferase (20:5(5Z,8Z,11Z,14Z,17Z)/20:5(5Z,8Z,11Z,14Z,17Z)/22:6(4Z,7Z,10Z,13Z,16Z,19Z)) | Phosphatidylethanolamine(18:1(9Z)/22:6(4Z,7Z,10Z,13Z,16Z,19Z)) + 1,2-Diacyl-sn-glycerol(20:5(5Z,8Z,11Z,14Z,17Z)/20:5(5Z,8Z,11Z,14Z,17Z)) → Triacylglycerol (20:5(5Z,8Z,11Z,14Z,17Z)/20:5(5Z,8Z,11Z,14Z,17Z)/22:6(4Z,7Z,10Z,13Z,16Z,19Z)) + 1-18:1(9Z)-2-lysophosphatidylethanolamine | cytoplasm | - | G_303064 | -
Phospholipid: diacylglycerol acyltransferase (16:1(9Z)/20:5(5Z,8Z,11Z,14Z,17Z)/22:6(4Z,7Z,10Z,13Z,16Z,19Z)) | 1,2-Diacyl-sn-glycerol(16:1(9Z)/20:5(5Z,8Z,11Z,14Z,17Z)) + Phosphatidylcholine(20:5(5Z,8Z,11Z,14Z,17Z)/22:6(4Z,7Z,10Z,13Z,16Z,19Z)) → 1-20:5(5Z,8Z,11Z,14Z,17Z)-2-lysophosphatidylcholine + Triacylglycerol (16:1(9Z)/20:5(5Z,8Z,11Z,14Z,17Z)/22:6(4Z,7Z,10Z,13Z,16Z,19Z)) | cytoplasm | - | G_303064 | -
Phospholipid: diacylglycerol acyltransferase (14:0/20:5(5Z,8Z,11Z,14Z,17Z)/22:6(4Z,7Z,10Z,13Z,16Z,19Z)) | 1,2-Diacyl-sn-glycerol(14:0/20:5(5Z,8Z,11Z,14Z,17Z)) + Phosphatidylcholine(14:0/22:6(4Z,7Z,10Z,13Z,16Z,19Z)) → 1-14:0-2-lysophosphatidylcholine + Triacylglycerol (14:0/20:5(5Z,8Z,11Z,14Z,17Z)/22:6(4Z,7Z,10Z,13Z,16Z,19Z)) | cytoplasm | - | G_303064 | -
Phospholipid: diacylglycerol acyltransferase (16:1(9Z)/14:0/16:1(9Z)) | Phosphatidylcholine(16:0/16:1(9Z)) + 1,2-Diacyl-sn-glycerol(16:1(9Z)/14:0) → Triacylglycerol (16:1(9Z)/14:0/16:1(9Z)) + 1-16:0-2-lysophosphatidylcholine | cytoplasm | - | G_303064 | -
Phospholipid: diacylglycerol acyltransferase (14:0/14:0/16:1(9Z)) | Phosphatidylcholine(14:0/16:1(9Z)) + 1,2-Diacyl-sn-glycerol(14:0/14:0) → Triacylglycerol (14:0/14:0/16:1(9Z)) + 1-14:0-2-lysophosphatidylcholine | cytoplasm | - | G_303064 | -
Phospholipid: diacylglycerol acyltransferase (20:5(5Z,8Z,11Z,14Z,17Z)/20:5(5Z,8Z,11Z,14Z,17Z)/18:3(6Z,9Z,12Z)) | Phosphatidylcholine(18:2(9Z,12Z)/18:3(6Z,9Z,12Z)) + 1,2-Diacyl-sn-glycerol(20:5(5Z,8Z,11Z,14Z,17Z)/20:5(5Z,8Z,11Z,14Z,17Z)) → Triacylglycerol (20:5(5Z,8Z,11Z,14Z,17Z)/20:5(5Z,8Z,11Z,14Z,17Z)/18:3(6Z,9Z,12Z)) + 1-18:2(9Z,12Z)-2-lysophosphatidylcholine | cytoplasm | - | G_303064 | -
Phospholipid: diacylglycerol acyltransferase (16:1(9Z)/16:1(9Z)/18:2(9Z,12Z)) | Phosphatidylethanolamine(20:5(5Z,8Z,11Z,14Z,17Z)/18:2(9Z,12Z)) + 1,2-Diacyl-sn-glycerol(16:1(9Z)/16:1(9Z)) → 1-20:5(5Z,8Z,11Z,14Z,17Z)-2-lysophosphatidylethanolamine + Triacylglycerol (16:1(9Z)/16:1(9Z)/18:2(9Z,12Z)) | cytoplasm | - | G_303064 | -
Phospholipid: diacylglycerol acyltransferase (16:1(9Z)/20:5(5Z,8Z,11Z,14Z,17Z)/18:2(9Z,12Z)) | 1,2-Diacyl-sn-glycerol(16:1(9Z)/20:5(5Z,8Z,11Z,14Z,17Z)) + Phosphatidylethanolamine(18:1(9Z)/18:2(9Z,12Z)) → 1-18:1(9Z)-2-lysophosphatidylethanolamine + Triacylglycerol (16:1(9Z)/20:5(5Z,8Z,11Z,14Z,17Z)/18:2(9Z,12Z)) | cytoplasm | - | G_303064 | -
Phospholipid: diacylglycerol acyltransferase (16:1(9Z)/16:0/20:5(5Z,8Z,11Z,14Z,17Z)) | 1,2-Diacyl-sn-glycerol(16:1(9Z)/16:0) + Phosphatidylcholine(18:1(9Z)/20:5(5Z,8Z,11Z,14Z,17Z)) → Triacylglycerol (16:1(9Z)/16:0/20:5(5Z,8Z,11Z,14Z,17Z)) + 1-18:1(9Z)-2-lysophosphatidylcholine | cytoplasm | - | G_303064 | -
Acyl-CoA: diacylglycerol acyltransferase (16:1(9Z)/20:5(5Z,8Z,11Z,14Z,17Z)/18:3(6Z,9Z,12Z)) | 1,2-Diacyl-sn-glycerol(16:1(9Z)/20:5(5Z,8Z,11Z,14Z,17Z)) + (6Z,9Z,12Z)-octadecatrienoyl-CoA → Triacylglycerol (16:1(9Z)/20:5(5Z,8Z,11Z,14Z,17Z)/18:3(6Z,9Z,12Z)) + CoA | cytoplasm | - | ((G_311361 or G_301003) or G_309221) or G_310980 | -
Phospholipid: diacylglycerol acyltransferase (14:0/16:1(9Z)/16:1(9Z)) | 1,2-Diacyl-sn-glycerol(14:0/16:1(9Z)) + Phosphatidylethanolamine(18:0/16:1(9Z)) → Triacylglycerol (14:0/16:1(9Z)/16:1(9Z)) + 1-18:0-2-lysophosphatidylethanolamine | cytoplasm | - | G_303064 | -
Phospholipid: diacylglycerol acyltransferase (16:0/16:1(9Z)/16:1(9Z)) | Phosphatidylcholine(16:0/16:1(9Z)) + 1,2-Diacyl-sn-glycerol(16:0/16:1(9Z)) → Triacylglycerol (16:0/16:1(9Z)/16:1(9Z)) + 1-16:0-2-lysophosphatidylcholine | cytoplasm | - | G_303064 | -
Phospholipid: diacylglycerol acyltransferase (16:1(9Z)/20:5(5Z,8Z,11Z,14Z,17Z)/16:0) | 1,2-Diacyl-sn-glycerol(16:1(9Z)/20:5(5Z,8Z,11Z,14Z,17Z)) + Phosphatidylcholine(18:1(9Z)/16:0) → Triacylglycerol (16:1(9Z)/20:5(5Z,8Z,11Z,14Z,17Z)/16:0) + 1-18:1(9Z)-2-lysophosphatidylcholine | cytoplasm | - | G_303064 | -
Phospholipid: diacylglycerol acyltransferase (16:0/16:1(9Z)/16:1(9Z)) | 1,2-Diacyl-sn-glycerol(16:0/16:1(9Z)) + Phosphatidylethanolamine(18:1(9Z)/16:1(9Z)) → Triacylglycerol (16:0/16:1(9Z)/16:1(9Z)) + 1-18:1(9Z)-2-lysophosphatidylethanolamine | cytoplasm | - | G_303064 | -
Phospholipid: diacylglycerol acyltransferase (20:5(5Z,8Z,11Z,14Z,17Z)/20:5(5Z,8Z,11Z,14Z,17Z)/20:5(5Z,8Z,11Z,14Z,17Z)) | 1,2-Diacyl-sn-glycerol(20:5(5Z,8Z,11Z,14Z,17Z)/20:5(5Z,8Z,11Z,14Z,17Z)) + Phosphatidylethanolamine(18:0/20:5(5Z,8Z,11Z,14Z,17Z)) → Triacylglycerol (20:5(5Z,8Z,11Z,14Z,17Z)/20:5(5Z,8Z,11Z,14Z,17Z)/20:5(5Z,8Z,11Z,14Z,17Z)) + 1-18:0-2-lysophosphatidylethanolamine | cytoplasm | - | G_303064 | -
Phospholipid: diacylglycerol acyltransferase (16:1(9Z)/20:5(5Z,8Z,11Z,14Z,17Z)/22:6(4Z,7Z,10Z,13Z,16Z,19Z)) | 1,2-Diacyl-sn-glycerol(16:1(9Z)/20:5(5Z,8Z,11Z,14Z,17Z)) + Phosphatidylcholine(18:0/22:6(4Z,7Z,10Z,13Z,16Z,19Z)) → Triacylglycerol (16:1(9Z)/20:5(5Z,8Z,11Z,14Z,17Z)/22:6(4Z,7Z,10Z,13Z,16Z,19Z)) + 1-18:0-2-lysophosphatidylcholine | cytoplasm | - | G_303064 | -
Phospholipid: diacylglycerol acyltransferase (16:0/20:5(5Z,8Z,11Z,14Z,17Z)/16:0) | 1,2-Diacyl-sn-glycerol(16:0/20:5(5Z,8Z,11Z,14Z,17Z)) + Phosphatidylcholine(16:0/16:0) → 1-16:0-2-lysophosphatidylcholine + Triacylglycerol (16:0/20:5(5Z,8Z,11Z,14Z,17Z)/16:0) | cytoplasm | - | G_303064 | -
Acyl-CoA: diacylglycerol acyltransferase (16:1(9Z)/14:0/18:2(9Z,12Z)) | 1,2-Diacyl-sn-glycerol(16:1(9Z)/14:0) + (9Z,12Z)-octadecadienoyl-CoA → Triacylglycerol (16:1(9Z)/14:0/18:2(9Z,12Z)) + CoA | cytoplasm | - | ((G_311361 or G_301003) or G_309221) or G_310980 | -
Phospholipid: diacylglycerol acyltransferase (16:1(9Z)/20:5(5Z,8Z,11Z,14Z,17Z)/20:4(5Z,8Z,11Z,14Z)) | 1,2-Diacyl-sn-glycerol(16:1(9Z)/20:5(5Z,8Z,11Z,14Z,17Z)) + Phosphatidylethanolamine(22:6(4Z,7Z,10Z,13Z,16Z,19Z)/20:4(5Z,8Z,11Z,14Z)) → 1-22:6(4Z,7Z,10Z,13Z,16Z,19Z)-2-lysophosphatidylethanolamine + Triacylglycerol (16:1(9Z)/20:5(5Z,8Z,11Z,14Z,17Z)/20:4(5Z,8Z,11Z,14Z)) | cytoplasm | - | G_303064 | -
Phospholipid: diacylglycerol acyltransferase (20:5(5Z,8Z,11Z,14Z,17Z)/20:5(5Z,8Z,11Z,14Z,17Z)/20:5(5Z,8Z,11Z,14Z,17Z)) | 1,2-Diacyl-sn-glycerol(20:5(5Z,8Z,11Z,14Z,17Z)/20:5(5Z,8Z,11Z,14Z,17Z)) + Phosphatidylethanolamine(18:1(9Z)/20:5(5Z,8Z,11Z,14Z,17Z)) → Triacylglycerol (20:5(5Z,8Z,11Z,14Z,17Z)/20:5(5Z,8Z,11Z,14Z,17Z)/20:5(5Z,8Z,11Z,14Z,17Z)) + 1-18:1(9Z)-2-lysophosphatidylethanolamine | cytoplasm | - | G_303064 | -
Phospholipid: diacylglycerol acyltransferase (16:0/20:5(5Z,8Z,11Z,14Z,17Z)/18:3(6Z,9Z,12Z)) | 1,2-Diacyl-sn-glycerol(16:0/20:5(5Z,8Z,11Z,14Z,17Z)) + Phosphatidylethanolamine(18:0/18:3(6Z,9Z,12Z)) → Triacylglycerol (16:0/20:5(5Z,8Z,11Z,14Z,17Z)/18:3(6Z,9Z,12Z)) + 1-18:0-2-lysophosphatidylethanolamine | cytoplasm | - | G_303064 | -
Phospholipid: diacylglycerol acyltransferase (16:0/16:0/18:2(9Z,12Z)) | Phosphatidylethanolamine(20:5(5Z,8Z,11Z,14Z,17Z)/18:2(9Z,12Z)) + 1,2-Diacyl-sn-glycerol(16:0/16:0) → 1-20:5(5Z,8Z,11Z,14Z,17Z)-2-lysophosphatidylethanolamine + Triacylglycerol (16:0/16:0/18:2(9Z,12Z)) | cytoplasm | - | G_303064 | -
Phospholipid: diacylglycerol acyltransferase (16:0/20:5(5Z,8Z,11Z,14Z,17Z)/22:6(4Z,7Z,10Z,13Z,16Z,19Z)) | 1,2-Diacyl-sn-glycerol(16:0/20:5(5Z,8Z,11Z,14Z,17Z)) + Phosphatidylethanolamine(20:5(5Z,8Z,11Z,14Z,17Z)/22:6(4Z,7Z,10Z,13Z,16Z,19Z)) → 1-20:5(5Z,8Z,11Z,14Z,17Z)-2-lysophosphatidylethanolamine + Triacylglycerol (16:0/20:5(5Z,8Z,11Z,14Z,17Z)/22:6(4Z,7Z,10Z,13Z,16Z,19Z)) | cytoplasm | - | G_303064 | -
Phospholipid: diacylglycerol acyltransferase (16:1(9Z)/16:1(9Z)/18:3(6Z,9Z,12Z)) | Phosphatidylcholine(18:0/18:3(6Z,9Z,12Z)) + 1,2-Diacyl-sn-glycerol(16:1(9Z)/16:1(9Z)) → Triacylglycerol (16:1(9Z)/16:1(9Z)/18:3(6Z,9Z,12Z)) + 1-18:0-2-lysophosphatidylcholine | cytoplasm | - | G_303064 | -
Phospholipid: diacylglycerol acyltransferase (20:5(5Z,8Z,11Z,14Z,17Z)/20:5(5Z,8Z,11Z,14Z,17Z)/18:2(9Z,12Z)) | 1,2-Diacyl-sn-glycerol(20:5(5Z,8Z,11Z,14Z,17Z)/20:5(5Z,8Z,11Z,14Z,17Z)) + Phosphatidylethanolamine(14:0/18:2(9Z,12Z)) → Triacylglycerol (20:5(5Z,8Z,11Z,14Z,17Z)/20:5(5Z,8Z,11Z,14Z,17Z)/18:2(9Z,12Z)) + 1-14:0-2-lysophosphatidylethanolamine | cytoplasm | - | G_303064 | -
Phospholipid: diacylglycerol acyltransferase (16:1(9Z)/16:1(9Z)/16:1(9Z)) | Phosphatidylcholine(18:0/16:1(9Z)) + 1,2-Diacyl-sn-glycerol(16:1(9Z)/16:1(9Z)) → Triacylglycerol (16:1(9Z)/16:1(9Z)/16:1(9Z)) + 1-18:0-2-lysophosphatidylcholine | cytoplasm | - | G_303064 | -
Acyl-CoA: diacylglycerol acyltransferase (14:0/20:5(5Z,8Z,11Z,14Z,17Z)/18:2(9Z,12Z)) | 1,2-Diacyl-sn-glycerol(14:0/20:5(5Z,8Z,11Z,14Z,17Z)) + (9Z,12Z)-octadecadienoyl-CoA → CoA + Triacylglycerol (14:0/20:5(5Z,8Z,11Z,14Z,17Z)/18:2(9Z,12Z)) | cytoplasm | - | ((G_311361 or G_301003) or G_309221) or G_310980 | -
Phospholipid: diacylglycerol acyltransferase (14:0/20:4(5Z,8Z,11Z,14Z)/16:1(9Z)) | 1,2-Diacyl-sn-glycerol(14:0/20:4(5Z,8Z,11Z,14Z)) + Phosphatidylcholine(22:6(4Z,7Z,10Z,13Z,16Z,19Z)/16:1(9Z)) → 1-22:6(4Z,7Z,10Z,13Z,16Z,19Z)-2-lysophosphatidylcholine + Triacylglycerol (14:0/20:4(5Z,8Z,11Z,14Z)/16:1(9Z)) | cytoplasm | - | G_303064 | -
Phospholipid: diacylglycerol acyltransferase (16:0/14:0/16:0) | 1,2-Diacyl-sn-glycerol(16:0/14:0) + Phosphatidylcholine(18:1(9Z)/16:0) → Triacylglycerol (16:0/14:0/16:0) + 1-18:1(9Z)-2-lysophosphatidylcholine | cytoplasm | - | G_303064 | -
Phospholipid: diacylglycerol acyltransferase (22:6(4Z,7Z,10Z,13Z,16Z,19Z)/20:5(5Z,8Z,11Z,14Z,17Z)/22:6(4Z,7Z,10Z,13Z,16Z,19Z)) | 1,2-Diacyl-sn-glycerol(22:6(4Z,7Z,10Z,13Z,16Z,19Z)/20:5(5Z,8Z,11Z,14Z,17Z)) + Phosphatidylcholine(20:5(5Z,8Z,11Z,14Z,17Z)/22:6(4Z,7Z,10Z,13Z,16Z,19Z)) → 1-20:5(5Z,8Z,11Z,14Z,17Z)-2-lysophosphatidylcholine + Triacylglycerol (22:6(4Z,7Z,10Z,13Z,16Z,19Z)/20:5(5Z,8Z,11Z,14Z,17Z)/22:6(4Z,7Z,10Z,13Z,16Z,19Z)) | cytoplasm | - | G_303064 | -
Phospholipid: diacylglycerol acyltransferase (18:1(9Z)/20:5(5Z,8Z,11Z,14Z,17Z)/22:6(4Z,7Z,10Z,13Z,16Z,19Z)) | 1,2-Diacyl-sn-glycerol(18:1(9Z)/20:5(5Z,8Z,11Z,14Z,17Z)) + Phosphatidylethanolamine(14:0/22:6(4Z,7Z,10Z,13Z,16Z,19Z)) → 1-14:0-2-lysophosphatidylethanolamine + Triacylglycerol (18:1(9Z)/20:5(5Z,8Z,11Z,14Z,17Z)/22:6(4Z,7Z,10Z,13Z,16Z,19Z)) | cytoplasm | - | G_303064 | -
Phospholipid: diacylglycerol acyltransferase (22:6(4Z,7Z,10Z,13Z,16Z,19Z)/20:5(5Z,8Z,11Z,14Z,17Z)/20:4(5Z,8Z,11Z,14Z)) | 1,2-Diacyl-sn-glycerol(22:6(4Z,7Z,10Z,13Z,16Z,19Z)/20:5(5Z,8Z,11Z,14Z,17Z)) + Phosphatidylethanolamine(16:1(9Z)/20:4(5Z,8Z,11Z,14Z)) → Triacylglycerol (22:6(4Z,7Z,10Z,13Z,16Z,19Z)/20:5(5Z,8Z,11Z,14Z,17Z)/20:4(5Z,8Z,11Z,14Z)) + 1-16:1(9Z)-2-lysophosphatidylethanolamine | cytoplasm | - | G_303064 | -
Phospholipid: diacylglycerol acyltransferase (16:1(9Z)/20:5(5Z,8Z,11Z,14Z,17Z)/18:3(6Z,9Z,12Z)) | Phosphatidylethanolamine(14:0/18:3(6Z,9Z,12Z)) + 1,2-Diacyl-sn-glycerol(16:1(9Z)/20:5(5Z,8Z,11Z,14Z,17Z)) → Triacylglycerol (16:1(9Z)/20:5(5Z,8Z,11Z,14Z,17Z)/18:3(6Z,9Z,12Z)) + 1-14:0-2-lysophosphatidylethanolamine | cytoplasm | - | G_303064 | -
Phospholipid: diacylglycerol acyltransferase (16:0/16:0/18:2(9Z,12Z)) | Phosphatidylethanolamine(16:1(9Z)/18:2(9Z,12Z)) + 1,2-Diacyl-sn-glycerol(16:0/16:0) → Triacylglycerol (16:0/16:0/18:2(9Z,12Z)) + 1-16:1(9Z)-2-lysophosphatidylethanolamine | cytoplasm | - | G_303064 | -
Phospholipid: diacylglycerol acyltransferase (16:1(9Z)/20:5(5Z,8Z,11Z,14Z,17Z)/18:2(9Z,12Z)) | 1,2-Diacyl-sn-glycerol(16:1(9Z)/20:5(5Z,8Z,11Z,14Z,17Z)) + Phosphatidylethanolamine(16:0/18:2(9Z,12Z)) → 1-16:0-2-lysophosphatidylethanolamine + Triacylglycerol (16:1(9Z)/20:5(5Z,8Z,11Z,14Z,17Z)/18:2(9Z,12Z)) | cytoplasm | - | G_303064 | -
Phospholipid: diacylglycerol acyltransferase (16:0/20:5(5Z,8Z,11Z,14Z,17Z)/20:5(5Z,8Z,11Z,14Z,17Z)) | 1,2-Diacyl-sn-glycerol(16:0/20:5(5Z,8Z,11Z,14Z,17Z)) + Phosphatidylethanolamine(20:5(5Z,8Z,11Z,14Z,17Z)/20:5(5Z,8Z,11Z,14Z,17Z)) → 1-20:5(5Z,8Z,11Z,14Z,17Z)-2-lysophosphatidylethanolamine + Triacylglycerol (16:0/20:5(5Z,8Z,11Z,14Z,17Z)/20:5(5Z,8Z,11Z,14Z,17Z)) | cytoplasm | - | G_303064 | -
Phospholipid: diacylglycerol acyltransferase (16:0/16:1(9Z)/18:3(6Z,9Z,12Z)) | 1,2-Diacyl-sn-glycerol(16:0/16:1(9Z)) + Phosphatidylcholine(18:2(9Z,12Z)/18:3(6Z,9Z,12Z)) → 1-18:2(9Z,12Z)-2-lysophosphatidylcholine + Triacylglycerol (16:0/16:1(9Z)/18:3(6Z,9Z,12Z)) | cytoplasm | - | G_303064 | -
Phospholipid: diacylglycerol acyltransferase (14:0/16:1(9Z)/16:1(9Z)) | 1,2-Diacyl-sn-glycerol(14:0/16:1(9Z)) + Phosphatidylcholine(16:1(9Z)/16:1(9Z)) → Triacylglycerol (14:0/16:1(9Z)/16:1(9Z)) + 1-16:1(9Z)-2-lysophosphatidylcholine | cytoplasm | - | G_303064 | -
Phospholipid: diacylglycerol acyltransferase (16:0/16:0/18:2(9Z,12Z)) | Phosphatidylcholine(16:1(9Z)/18:2(9Z,12Z)) + 1,2-Diacyl-sn-glycerol(16:0/16:0) → Triacylglycerol (16:0/16:0/18:2(9Z,12Z)) + 1-16:1(9Z)-2-lysophosphatidylcholine | cytoplasm | - | G_303064 | -
Phospholipid: diacylglycerol acyltransferase (14:0/16:1(9Z)/16:0) | 1,2-Diacyl-sn-glycerol(14:0/16:1(9Z)) + Phosphatidylethanolamine(18:0/16:0) → Triacylglycerol (14:0/16:1(9Z)/16:0) + 1-18:0-2-lysophosphatidylethanolamine | cytoplasm | - | G_303064 | -
Phospholipid: diacylglycerol acyltransferase (16:1(9Z)/16:1(9Z)/16:1(9Z)) | Phosphatidylethanolamine(22:6(4Z,7Z,10Z,13Z,16Z,19Z)/16:1(9Z)) + 1,2-Diacyl-sn-glycerol(16:1(9Z)/16:1(9Z)) → 1-22:6(4Z,7Z,10Z,13Z,16Z,19Z)-2-lysophosphatidylethanolamine + Triacylglycerol (16:1(9Z)/16:1(9Z)/16:1(9Z)) | cytoplasm | - | G_303064 | -
Acyl-CoA: diacylglycerol acyltransferase (16:1(9Z)/20:5(5Z,8Z,11Z,14Z,17Z)/20:5(5Z,8Z,11Z,14Z,17Z)) | 1,2-Diacyl-sn-glycerol(16:1(9Z)/20:5(5Z,8Z,11Z,14Z,17Z)) + (5Z,8Z,11Z,14Z,17Z)-eicosapentaenoyl-CoA → Triacylglycerol (16:1(9Z)/20:5(5Z,8Z,11Z,14Z,17Z)/20:5(5Z,8Z,11Z,14Z,17Z)) + CoA | cytoplasm | - | ((G_311361 or G_301003) or G_309221) or G_310980 | -
Phospholipid: diacylglycerol acyltransferase (22:6(4Z,7Z,10Z,13Z,16Z,19Z)/20:5(5Z,8Z,11Z,14Z,17Z)/22:6(4Z,7Z,10Z,13Z,16Z,19Z)) | 1,2-Diacyl-sn-glycerol(22:6(4Z,7Z,10Z,13Z,16Z,19Z)/20:5(5Z,8Z,11Z,14Z,17Z)) + Phosphatidylethanolamine(14:0/22:6(4Z,7Z,10Z,13Z,16Z,19Z)) → 1-14:0-2-lysophosphatidylethanolamine + Triacylglycerol (22:6(4Z,7Z,10Z,13Z,16Z,19Z)/20:5(5Z,8Z,11Z,14Z,17Z)/22:6(4Z,7Z,10Z,13Z,16Z,19Z)) | cytoplasm | - | G_303064 | -
Phospholipid: diacylglycerol acyltransferase (16:0/14:0/16:0) | 1,2-Diacyl-sn-glycerol(16:0/14:0) + Phosphatidylethanolamine(22:6(4Z,7Z,10Z,13Z,16Z,19Z)/16:0) → 1-22:6(4Z,7Z,10Z,13Z,16Z,19Z)-2-lysophosphatidylethanolamine + Triacylglycerol (16:0/14:0/16:0) | cytoplasm | - | G_303064 | -
Phospholipid: diacylglycerol acyltransferase (16:1(9Z)/20:4(5Z,8Z,11Z,14Z)/20:4(5Z,8Z,11Z,14Z)) | 1,2-Diacyl-sn-glycerol(16:1(9Z)/20:4(5Z,8Z,11Z,14Z)) + Phosphatidylethanolamine(18:2(9Z,12Z)/20:4(5Z,8Z,11Z,14Z)) → 1-18:2(9Z,12Z)-2-lysophosphatidylethanolamine + Triacylglycerol (16:1(9Z)/20:4(5Z,8Z,11Z,14Z)/20:4(5Z,8Z,11Z,14Z)) | cytoplasm | - | G_303064 | -
Phospholipid: diacylglycerol acyltransferase (16:1(9Z)/20:5(5Z,8Z,11Z,14Z,17Z)/18:3(6Z,9Z,12Z)) | 1,2-Diacyl-sn-glycerol(16:1(9Z)/20:5(5Z,8Z,11Z,14Z,17Z)) + Phosphatidylcholine(18:0/18:3(6Z,9Z,12Z)) → Triacylglycerol (16:1(9Z)/20:5(5Z,8Z,11Z,14Z,17Z)/18:3(6Z,9Z,12Z)) + 1-18:0-2-lysophosphatidylcholine | cytoplasm | - | G_303064 | -
Phospholipid: diacylglycerol acyltransferase (14:0/20:5(5Z,8Z,11Z,14Z,17Z)/20:4(5Z,8Z,11Z,14Z)) | 1,2-Diacyl-sn-glycerol(14:0/20:5(5Z,8Z,11Z,14Z,17Z)) + Phosphatidylethanolamine(16:1(9Z)/20:4(5Z,8Z,11Z,14Z)) → 1-16:1(9Z)-2-lysophosphatidylethanolamine + Triacylglycerol (14:0/20:5(5Z,8Z,11Z,14Z,17Z)/20:4(5Z,8Z,11Z,14Z)) | cytoplasm | - | G_303064 | -
Phospholipid: diacylglycerol acyltransferase (16:1(9Z)/16:0/18:2(9Z,12Z)) | Phosphatidylethanolamine(22:6(4Z,7Z,10Z,13Z,16Z,19Z)/18:2(9Z,12Z)) + 1,2-Diacyl-sn-glycerol(16:1(9Z)/16:0) → 1-22:6(4Z,7Z,10Z,13Z,16Z,19Z)-2-lysophosphatidylethanolamine + Triacylglycerol (16:1(9Z)/16:0/18:2(9Z,12Z)) | cytoplasm | - | G_303064 | -
Phospholipid: diacylglycerol acyltransferase (18:2(9Z,12Z)/20:5(5Z,8Z,11Z,14Z,17Z)/20:4(5Z,8Z,11Z,14Z)) | Phosphatidylethanolamine(18:1(9Z)/20:4(5Z,8Z,11Z,14Z)) + 1,2-Diacyl-sn-glycerol(18:2(9Z,12Z)/20:5(5Z,8Z,11Z,14Z,17Z)) → Triacylglycerol (18:2(9Z,12Z)/20:5(5Z,8Z,11Z,14Z,17Z)/20:4(5Z,8Z,11Z,14Z)) + 1-18:1(9Z)-2-lysophosphatidylethanolamine | cytoplasm | - | G_303064 | -
Phospholipid: diacylglycerol acyltransferase (16:1(9Z)/16:0/18:2(9Z,12Z)) | 1,2-Diacyl-sn-glycerol(16:1(9Z)/16:0) + Phosphatidylcholine(18:2(9Z,12Z)/18:2(9Z,12Z)) → Triacylglycerol (16:1(9Z)/16:0/18:2(9Z,12Z)) + 1-18:2(9Z,12Z)-2-lysophosphatidylcholine | cytoplasm | - | G_303064 | -
Phospholipid: diacylglycerol acyltransferase (16:1(9Z)/20:5(5Z,8Z,11Z,14Z,17Z)/18:1(9Z)) | 1,2-Diacyl-sn-glycerol(16:1(9Z)/20:5(5Z,8Z,11Z,14Z,17Z)) + Phosphatidylethanolamine(20:5(5Z,8Z,11Z,14Z,17Z)/18:1(9Z)) → Triacylglycerol (16:1(9Z)/20:5(5Z,8Z,11Z,14Z,17Z)/18:1(9Z)) + 1-20:5(5Z,8Z,11Z,14Z,17Z)-2-lysophosphatidylethanolamine | cytoplasm | - | G_303064 | -
Phospholipid: diacylglycerol acyltransferase (16:0/16:1(9Z)/16:1(9Z)) | 1,2-Diacyl-sn-glycerol(16:0/16:1(9Z)) + Phosphatidylcholine(18:1(9Z)/16:1(9Z)) → Triacylglycerol (16:0/16:1(9Z)/16:1(9Z)) + 1-18:1(9Z)-2-lysophosphatidylcholine | cytoplasm | - | G_303064 | -
Phospholipid: diacylglycerol acyltransferase (22:6(4Z,7Z,10Z,13Z,16Z,19Z)/20:5(5Z,8Z,11Z,14Z,17Z)/20:4(5Z,8Z,11Z,14Z)) | 1,2-Diacyl-sn-glycerol(22:6(4Z,7Z,10Z,13Z,16Z,19Z)/20:5(5Z,8Z,11Z,14Z,17Z)) + Phosphatidylcholine(16:0/20:4(5Z,8Z,11Z,14Z)) → Triacylglycerol (22:6(4Z,7Z,10Z,13Z,16Z,19Z)/20:5(5Z,8Z,11Z,14Z,17Z)/20:4(5Z,8Z,11Z,14Z)) + 1-16:0-2-lysophosphatidylcholine | cytoplasm | - | G_303064 | -
Phospholipid: diacylglycerol acyltransferase (14:0/20:5(5Z,8Z,11Z,14Z,17Z)/18:3(6Z,9Z,12Z)) | 1,2-Diacyl-sn-glycerol(14:0/20:5(5Z,8Z,11Z,14Z,17Z)) + Phosphatidylcholine(20:5(5Z,8Z,11Z,14Z,17Z)/18:3(6Z,9Z,12Z)) → Triacylglycerol (14:0/20:5(5Z,8Z,11Z,14Z,17Z)/18:3(6Z,9Z,12Z)) + 1-20:5(5Z,8Z,11Z,14Z,17Z)-2-lysophosphatidylcholine | cytoplasm | - | G_303064 | -
Phospholipid: diacylglycerol acyltransferase (16:0/20:5(5Z,8Z,11Z,14Z,17Z)/16:0) | 1,2-Diacyl-sn-glycerol(16:0/20:5(5Z,8Z,11Z,14Z,17Z)) + Phosphatidylcholine(14:0/16:0) → 1-14:0-2-lysophosphatidylcholine + Triacylglycerol (16:0/20:5(5Z,8Z,11Z,14Z,17Z)/16:0) | cytoplasm | - | G_303064 | -
Phospholipid: diacylglycerol acyltransferase (16:1(9Z)/20:5(5Z,8Z,11Z,14Z,17Z)/18:1(9Z)) | 1,2-Diacyl-sn-glycerol(16:1(9Z)/20:5(5Z,8Z,11Z,14Z,17Z)) + Phosphatidylcholine(16:1(9Z)/18:1(9Z)) → Triacylglycerol (16:1(9Z)/20:5(5Z,8Z,11Z,14Z,17Z)/18:1(9Z)) + 1-16:1(9Z)-2-lysophosphatidylcholine | cytoplasm | - | G_303064 | -
Phospholipid: diacylglycerol acyltransferase (16:1(9Z)/20:5(5Z,8Z,11Z,14Z,17Z)/18:2(9Z,12Z)) | 1,2-Diacyl-sn-glycerol(16:1(9Z)/20:5(5Z,8Z,11Z,14Z,17Z)) + Phosphatidylethanolamine(18:2(9Z,12Z)/18:2(9Z,12Z)) → 1-18:2(9Z,12Z)-2-lysophosphatidylethanolamine + Triacylglycerol (16:1(9Z)/20:5(5Z,8Z,11Z,14Z,17Z)/18:2(9Z,12Z)) | cytoplasm | - | G_303064 | -
Acyl-CoA: diacylglycerol acyltransferase (20:5(5Z,8Z,11Z,14Z,17Z)/20:5(5Z,8Z,11Z,14Z,17Z)/18:2(9Z,12Z)) | 1,2-Diacyl-sn-glycerol(20:5(5Z,8Z,11Z,14Z,17Z)/20:5(5Z,8Z,11Z,14Z,17Z)) + (9Z,12Z)-octadecadienoyl-CoA → Triacylglycerol (20:5(5Z,8Z,11Z,14Z,17Z)/20:5(5Z,8Z,11Z,14Z,17Z)/18:2(9Z,12Z)) + CoA | cytoplasm | - | ((G_311361 or G_301003) or G_309221) or G_310980 | -
Phospholipid: diacylglycerol acyltransferase (14:0/20:5(5Z,8Z,11Z,14Z,17Z)/20:5(5Z,8Z,11Z,14Z,17Z)) | 1,2-Diacyl-sn-glycerol(14:0/20:5(5Z,8Z,11Z,14Z,17Z)) + Phosphatidylcholine(18:1(9Z)/20:5(5Z,8Z,11Z,14Z,17Z)) → Triacylglycerol (14:0/20:5(5Z,8Z,11Z,14Z,17Z)/20:5(5Z,8Z,11Z,14Z,17Z)) + 1-18:1(9Z)-2-lysophosphatidylcholine | cytoplasm | - | G_303064 | -
Phospholipid: diacylglycerol acyltransferase (18:2(9Z,12Z)/20:5(5Z,8Z,11Z,14Z,17Z)/20:4(5Z,8Z,11Z,14Z)) | Phosphatidylethanolamine(18:0/20:4(5Z,8Z,11Z,14Z)) + 1,2-Diacyl-sn-glycerol(18:2(9Z,12Z)/20:5(5Z,8Z,11Z,14Z,17Z)) → Triacylglycerol (18:2(9Z,12Z)/20:5(5Z,8Z,11Z,14Z,17Z)/20:4(5Z,8Z,11Z,14Z)) + 1-18:0-2-lysophosphatidylethanolamine | cytoplasm | - | G_303064 | -
Phospholipid: diacylglycerol acyltransferase (16:1(9Z)/20:5(5Z,8Z,11Z,14Z,17Z)/20:5(5Z,8Z,11Z,14Z,17Z)) | 1,2-Diacyl-sn-glycerol(16:1(9Z)/20:5(5Z,8Z,11Z,14Z,17Z)) + Phosphatidylcholine(14:0/20:5(5Z,8Z,11Z,14Z,17Z)) → 1-14:0-2-lysophosphatidylcholine + Triacylglycerol (16:1(9Z)/20:5(5Z,8Z,11Z,14Z,17Z)/20:5(5Z,8Z,11Z,14Z,17Z)) | cytoplasm | - | G_303064 | -
Phospholipid: diacylglycerol acyltransferase (18:2(9Z,12Z)/20:5(5Z,8Z,11Z,14Z,17Z)/18:3(6Z,9Z,12Z)) | Phosphatidylcholine(20:5(5Z,8Z,11Z,14Z,17Z)/18:3(6Z,9Z,12Z)) + 1,2-Diacyl-sn-glycerol(18:2(9Z,12Z)/20:5(5Z,8Z,11Z,14Z,17Z)) → 1-20:5(5Z,8Z,11Z,14Z,17Z)-2-lysophosphatidylcholine + Triacylglycerol (18:2(9Z,12Z)/20:5(5Z,8Z,11Z,14Z,17Z)/18:3(6Z,9Z,12Z)) | cytoplasm | - | G_303064 | -
Phospholipid: diacylglycerol acyltransferase (20:5(5Z,8Z,11Z,14Z,17Z)/20:5(5Z,8Z,11Z,14Z,17Z)/20:4(5Z,8Z,11Z,14Z)) | 1,2-Diacyl-sn-glycerol(20:5(5Z,8Z,11Z,14Z,17Z)/20:5(5Z,8Z,11Z,14Z,17Z)) + Phosphatidylcholine(18:2(9Z,12Z)/20:4(5Z,8Z,11Z,14Z)) → Triacylglycerol (20:5(5Z,8Z,11Z,14Z,17Z)/20:5(5Z,8Z,11Z,14Z,17Z)/20:4(5Z,8Z,11Z,14Z)) + 1-18:2(9Z,12Z)-2-lysophosphatidylcholine | cytoplasm | - | G_303064 | -
Phospholipid: diacylglycerol acyltransferase (14:0/16:1(9Z)/16:1(9Z)) | 1,2-Diacyl-sn-glycerol(14:0/16:1(9Z)) + Phosphatidylethanolamine(20:5(5Z,8Z,11Z,14Z,17Z)/16:1(9Z)) → 1-20:5(5Z,8Z,11Z,14Z,17Z)-2-lysophosphatidylethanolamine + Triacylglycerol (14:0/16:1(9Z)/16:1(9Z)) | cytoplasm | - | G_303064 | -
Phospholipid: diacylglycerol acyltransferase (18:1(9Z)/16:1(9Z)/18:1(9Z)) | 1,2-Diacyl-sn-glycerol(18:1(9Z)/16:1(9Z)) + Phosphatidylcholine(16:0/18:1(9Z)) → Triacylglycerol (18:1(9Z)/16:1(9Z)/18:1(9Z)) + 1-16:0-2-lysophosphatidylcholine | cytoplasm | - | G_303064 | -
Acyl-CoA: diacylglycerol acyltransferase (18:1(9Z)/16:1(9Z)/16:1(9Z)) | 1,2-Diacyl-sn-glycerol(18:1(9Z)/16:1(9Z)) + (9Z)-hexadecenoyl-CoA → Triacylglycerol (18:1(9Z)/16:1(9Z)/16:1(9Z)) + CoA | cytoplasm | - | ((G_311361 or G_301003) or G_309221) or G_310980 | -
Phospholipid: diacylglycerol acyltransferase (18:1(9Z)/20:5(5Z,8Z,11Z,14Z,17Z)/22:6(4Z,7Z,10Z,13Z,16Z,19Z)) | 1,2-Diacyl-sn-glycerol(18:1(9Z)/20:5(5Z,8Z,11Z,14Z,17Z)) + Phosphatidylcholine(16:1(9Z)/22:6(4Z,7Z,10Z,13Z,16Z,19Z)) → Triacylglycerol (18:1(9Z)/20:5(5Z,8Z,11Z,14Z,17Z)/22:6(4Z,7Z,10Z,13Z,16Z,19Z)) + 1-16:1(9Z)-2-lysophosphatidylcholine | cytoplasm | - | G_303064 | -
Phospholipid: diacylglycerol acyltransferase (18:1(9Z)/16:1(9Z)/16:1(9Z)) | 1,2-Diacyl-sn-glycerol(18:1(9Z)/16:1(9Z)) + Phosphatidylcholine(18:2(9Z,12Z)/16:1(9Z)) → 1-18:2(9Z,12Z)-2-lysophosphatidylcholine + Triacylglycerol (18:1(9Z)/16:1(9Z)/16:1(9Z)) | cytoplasm | - | G_303064 | -
Phospholipid: diacylglycerol acyltransferase (16:1(9Z)/20:4(5Z,8Z,11Z,14Z)/20:4(5Z,8Z,11Z,14Z)) | 1,2-Diacyl-sn-glycerol(16:1(9Z)/20:4(5Z,8Z,11Z,14Z)) + Phosphatidylethanolamine(16:0/20:4(5Z,8Z,11Z,14Z)) → Triacylglycerol (16:1(9Z)/20:4(5Z,8Z,11Z,14Z)/20:4(5Z,8Z,11Z,14Z)) + 1-16:0-2-lysophosphatidylethanolamine | cytoplasm | - | G_303064 | -
Phospholipid: diacylglycerol acyltransferase (16:1(9Z)/16:1(9Z)/18:2(9Z,12Z)) | Phosphatidylcholine(14:0/18:2(9Z,12Z)) + 1,2-Diacyl-sn-glycerol(16:1(9Z)/16:1(9Z)) → 1-14:0-2-lysophosphatidylcholine + Triacylglycerol (16:1(9Z)/16:1(9Z)/18:2(9Z,12Z)) | cytoplasm | - | G_303064 | -
Phospholipid: diacylglycerol acyltransferase (18:1(9Z)/16:1(9Z)/16:1(9Z)) | 1,2-Diacyl-sn-glycerol(18:1(9Z)/16:1(9Z)) + Phosphatidylethanolamine(18:0/16:1(9Z)) → Triacylglycerol (18:1(9Z)/16:1(9Z)/16:1(9Z)) + 1-18:0-2-lysophosphatidylethanolamine | cytoplasm | - | G_303064 | -
Phospholipid: diacylglycerol acyltransferase (16:0/20:4(5Z,8Z,11Z,14Z)/16:0) | Phosphatidylcholine(14:0/16:0) + 1,2-Diacyl-sn-glycerol(16:0/20:4(5Z,8Z,11Z,14Z)) → 1-14:0-2-lysophosphatidylcholine + Triacylglycerol (16:0/20:4(5Z,8Z,11Z,14Z)/16:0) | cytoplasm | - | G_303064 | -
Phospholipid: diacylglycerol acyltransferase (22:6(4Z,7Z,10Z,13Z,16Z,19Z)/20:5(5Z,8Z,11Z,14Z,17Z)/22:6(4Z,7Z,10Z,13Z,16Z,19Z)) | Phosphatidylethanolamine(20:5(5Z,8Z,11Z,14Z,17Z)/22:6(4Z,7Z,10Z,13Z,16Z,19Z)) + 1,2-Diacyl-sn-glycerol(22:6(4Z,7Z,10Z,13Z,16Z,19Z)/20:5(5Z,8Z,11Z,14Z,17Z)) → 1-20:5(5Z,8Z,11Z,14Z,17Z)-2-lysophosphatidylethanolamine + Triacylglycerol (22:6(4Z,7Z,10Z,13Z,16Z,19Z)/20:5(5Z,8Z,11Z,14Z,17Z)/22:6(4Z,7Z,10Z,13Z,16Z,19Z)) | cytoplasm | - | G_303064 | -
Phospholipid: diacylglycerol acyltransferase (18:2(9Z,12Z)/20:5(5Z,8Z,11Z,14Z,17Z)/18:3(6Z,9Z,12Z)) | 1,2-Diacyl-sn-glycerol(18:2(9Z,12Z)/20:5(5Z,8Z,11Z,14Z,17Z)) + Phosphatidylethanolamine(18:1(9Z)/18:3(6Z,9Z,12Z)) → 1-18:1(9Z)-2-lysophosphatidylethanolamine + Triacylglycerol (18:2(9Z,12Z)/20:5(5Z,8Z,11Z,14Z,17Z)/18:3(6Z,9Z,12Z)) | cytoplasm | - | G_303064 | -
Phospholipid: diacylglycerol acyltransferase (14:0/16:1(9Z)/16:0) | Phosphatidylethanolamine(14:0/16:0) + 1,2-Diacyl-sn-glycerol(14:0/16:1(9Z)) → Triacylglycerol (14:0/16:1(9Z)/16:0) + 1-14:0-2-lysophosphatidylethanolamine | cytoplasm | - | G_303064 | -
Phospholipid: diacylglycerol acyltransferase (18:2(9Z,12Z)/20:5(5Z,8Z,11Z,14Z,17Z)/20:4(5Z,8Z,11Z,14Z)) | Phosphatidylcholine(18:0/20:4(5Z,8Z,11Z,14Z)) + 1,2-Diacyl-sn-glycerol(18:2(9Z,12Z)/20:5(5Z,8Z,11Z,14Z,17Z)) → Triacylglycerol (18:2(9Z,12Z)/20:5(5Z,8Z,11Z,14Z,17Z)/20:4(5Z,8Z,11Z,14Z)) + 1-18:0-2-lysophosphatidylcholine | cytoplasm | - | G_303064 | -
Phospholipid: diacylglycerol acyltransferase (18:2(9Z,12Z)/20:5(5Z,8Z,11Z,14Z,17Z)/18:2(9Z,12Z)) | Phosphatidylcholine(18:0/18:2(9Z,12Z)) + 1,2-Diacyl-sn-glycerol(18:2(9Z,12Z)/20:5(5Z,8Z,11Z,14Z,17Z)) → Triacylglycerol (18:2(9Z,12Z)/20:5(5Z,8Z,11Z,14Z,17Z)/18:2(9Z,12Z)) + 1-18:0-2-lysophosphatidylcholine | cytoplasm | - | G_303064 | -
Phospholipid: diacylglycerol acyltransferase (18:1(9Z)/16:0/16:0) | 1,2-Diacyl-sn-glycerol(18:1(9Z)/16:0) + Phosphatidylcholine(18:0/16:0) → Triacylglycerol (18:1(9Z)/16:0/16:0) + 1-18:0-2-lysophosphatidylcholine | cytoplasm | - | G_303064 | -
Phospholipid: diacylglycerol acyltransferase (16:1(9Z)/14:0/18:2(9Z,12Z)) | 1,2-Diacyl-sn-glycerol(16:1(9Z)/14:0) + Phosphatidylcholine(16:0/18:2(9Z,12Z)) → Triacylglycerol (16:1(9Z)/14:0/18:2(9Z,12Z)) + 1-16:0-2-lysophosphatidylcholine | cytoplasm | - | G_303064 | -
Phospholipid: diacylglycerol acyltransferase (16:1(9Z)/20:4(5Z,8Z,11Z,14Z)/16:0) | 1,2-Diacyl-sn-glycerol(16:1(9Z)/20:4(5Z,8Z,11Z,14Z)) + Phosphatidylcholine(16:0/16:0) → Triacylglycerol (16:1(9Z)/20:4(5Z,8Z,11Z,14Z)/16:0) + 1-16:0-2-lysophosphatidylcholine | cytoplasm | - | G_303064 | -
Acyl-CoA: diacylglycerol acyltransferase (16:1(9Z)/20:5(5Z,8Z,11Z,14Z,17Z)/16:0) | 1,2-Diacyl-sn-glycerol(16:1(9Z)/20:5(5Z,8Z,11Z,14Z,17Z)) + Palmitoyl-CoA (C16:0) → Triacylglycerol (16:1(9Z)/20:5(5Z,8Z,11Z,14Z,17Z)/16:0) + CoA | cytoplasm | - | ((G_311361 or G_301003) or G_309221) or G_310980 | -
Phospholipid: diacylglycerol acyltransferase (20:5(5Z,8Z,11Z,14Z,17Z)/20:5(5Z,8Z,11Z,14Z,17Z)/16:0) | 1,2-Diacyl-sn-glycerol(20:5(5Z,8Z,11Z,14Z,17Z)/20:5(5Z,8Z,11Z,14Z,17Z)) + Phosphatidylethanolamine(16:0/16:0) → 1-16:0-2-lysophosphatidylethanolamine + Triacylglycerol (20:5(5Z,8Z,11Z,14Z,17Z)/20:5(5Z,8Z,11Z,14Z,17Z)/16:0) | cytoplasm | - | G_303064 | -
Phospholipid: diacylglycerol acyltransferase (20:5(5Z,8Z,11Z,14Z,17Z)/20:5(5Z,8Z,11Z,14Z,17Z)/18:2(9Z,12Z)) | 1,2-Diacyl-sn-glycerol(20:5(5Z,8Z,11Z,14Z,17Z)/20:5(5Z,8Z,11Z,14Z,17Z)) + Phosphatidylcholine(16:0/18:2(9Z,12Z)) → Triacylglycerol (20:5(5Z,8Z,11Z,14Z,17Z)/20:5(5Z,8Z,11Z,14Z,17Z)/18:2(9Z,12Z)) + 1-16:0-2-lysophosphatidylcholine | cytoplasm | - | G_303064 | -
Acyl-CoA: diacylglycerol acyltransferase (14:0/20:5(5Z,8Z,11Z,14Z,17Z)/20:4(5Z,8Z,11Z,14Z)) | 1,2-Diacyl-sn-glycerol(14:0/20:5(5Z,8Z,11Z,14Z,17Z)) + (5Z,8Z,11Z,14Z)-eicosatetraenoyl-CoA → Triacylglycerol (14:0/20:5(5Z,8Z,11Z,14Z,17Z)/20:4(5Z,8Z,11Z,14Z)) + CoA | cytoplasm | - | ((G_311361 or G_301003) or G_309221) or G_310980 | -
Phospholipid: diacylglycerol acyltransferase (16:0/20:5(5Z,8Z,11Z,14Z,17Z)/18:2(9Z,12Z)) | 1,2-Diacyl-sn-glycerol(16:0/20:5(5Z,8Z,11Z,14Z,17Z)) + Phosphatidylethanolamine(16:0/18:2(9Z,12Z)) → 1-16:0-2-lysophosphatidylethanolamine + Triacylglycerol (16:0/20:5(5Z,8Z,11Z,14Z,17Z)/18:2(9Z,12Z)) | cytoplasm | - | G_303064 | -
Phospholipid: diacylglycerol acyltransferase (16:1(9Z)/16:1(9Z)/18:3(6Z,9Z,12Z)) | 1,2-Diacyl-sn-glycerol(16:1(9Z)/16:1(9Z)) + Phosphatidylethanolamine(18:0/18:3(6Z,9Z,12Z)) → Triacylglycerol (16:1(9Z)/16:1(9Z)/18:3(6Z,9Z,12Z)) + 1-18:0-2-lysophosphatidylethanolamine | cytoplasm | - | G_303064 | -
Phospholipid: diacylglycerol acyltransferase (14:0/20:5(5Z,8Z,11Z,14Z,17Z)/18:2(9Z,12Z)) | 1,2-Diacyl-sn-glycerol(14:0/20:5(5Z,8Z,11Z,14Z,17Z)) + Phosphatidylcholine(18:1(9Z)/18:2(9Z,12Z)) → 1-18:1(9Z)-2-lysophosphatidylcholine + Triacylglycerol (14:0/20:5(5Z,8Z,11Z,14Z,17Z)/18:2(9Z,12Z)) | cytoplasm | - | G_303064 | -
Phospholipid: diacylglycerol acyltransferase (16:0/16:0/16:0) | Phosphatidylcholine(20:5(5Z,8Z,11Z,14Z,17Z)/16:0) + 1,2-Diacyl-sn-glycerol(16:0/16:0) → 1-20:5(5Z,8Z,11Z,14Z,17Z)-2-lysophosphatidylcholine + Triacylglycerol (16:0/16:0/16:0) | cytoplasm | - | G_303064 | -
Phospholipid: diacylglycerol acyltransferase (14:0/14:0/16:1(9Z)) | Phosphatidylethanolamine(14:0/16:1(9Z)) + 1,2-Diacyl-sn-glycerol(14:0/14:0) → Triacylglycerol (14:0/14:0/16:1(9Z)) + 1-14:0-2-lysophosphatidylethanolamine | cytoplasm | - | G_303064 | -
Phospholipid: diacylglycerol acyltransferase (16:0/20:5(5Z,8Z,11Z,14Z,17Z)/18:2(9Z,12Z)) | 1,2-Diacyl-sn-glycerol(16:0/20:5(5Z,8Z,11Z,14Z,17Z)) + Phosphatidylcholine(14:0/18:2(9Z,12Z)) → 1-14:0-2-lysophosphatidylcholine + Triacylglycerol (16:0/20:5(5Z,8Z,11Z,14Z,17Z)/18:2(9Z,12Z)) | cytoplasm | - | G_303064 | -
Phospholipid: diacylglycerol acyltransferase (16:1(9Z)/14:0/18:2(9Z,12Z)) | 1,2-Diacyl-sn-glycerol(16:1(9Z)/14:0) + Phosphatidylethanolamine(18:1(9Z)/18:2(9Z,12Z)) → Triacylglycerol (16:1(9Z)/14:0/18:2(9Z,12Z)) + 1-18:1(9Z)-2-lysophosphatidylethanolamine | cytoplasm | - | G_303064 | -
Phospholipid: diacylglycerol acyltransferase (16:1(9Z)/16:0/16:0) | 1,2-Diacyl-sn-glycerol(16:1(9Z)/16:0) + Phosphatidylcholine(18:0/16:0) → Triacylglycerol (16:1(9Z)/16:0/16:0) + 1-18:0-2-lysophosphatidylcholine | cytoplasm | - | G_303064 | -
Acyl-COA: diacylglycerol acyltransferase (16:1(9Z)/20:5(5Z,8Z,11Z,14Z,17Z)/16:3(6Z,9Z,12Z)) | 1,2-Diacyl-sn-glycerol(16:1(9Z)/20:5(5Z,8Z,11Z,14Z,17Z)) + (6Z,9Z,12Z)-hexadecatrienoyl-CoA (C16:3) → Triacylglycerol (16:1(9Z)/20:5(5Z,8Z,11Z,14Z,17Z)/16:3(6Z,9Z,12Z)) + CoA | cytoplasm | - | G_311361 | -
Phospholipid: diacylglycerol acyltransferase (16:0/20:5(5Z,8Z,11Z,14Z,17Z)/22:6(4Z,7Z,10Z,13Z,16Z,19Z)) | 1,2-Diacyl-sn-glycerol(16:0/20:5(5Z,8Z,11Z,14Z,17Z)) + Phosphatidylcholine(16:1(9Z)/22:6(4Z,7Z,10Z,13Z,16Z,19Z)) → Triacylglycerol (16:0/20:5(5Z,8Z,11Z,14Z,17Z)/22:6(4Z,7Z,10Z,13Z,16Z,19Z)) + 1-16:1(9Z)-2-lysophosphatidylcholine | cytoplasm | - | G_303064 | -
Phospholipid: diacylglycerol acyltransferase (16:0/20:5(5Z,8Z,11Z,14Z,17Z)/16:0) | 1,2-Diacyl-sn-glycerol(16:0/20:5(5Z,8Z,11Z,14Z,17Z)) + Phosphatidylethanolamine(18:2(9Z,12Z)/16:0) → 1-18:2(9Z,12Z)-2-lysophosphatidylethanolamine + Triacylglycerol (16:0/20:5(5Z,8Z,11Z,14Z,17Z)/16:0) | cytoplasm | - | G_303064 | -
Phospholipid: diacylglycerol acyltransferase (14:0/20:5(5Z,8Z,11Z,14Z,17Z)/16:1(9Z)) | 1,2-Diacyl-sn-glycerol(14:0/20:5(5Z,8Z,11Z,14Z,17Z)) + Phosphatidylethanolamine(18:2(9Z,12Z)/16:1(9Z)) → 1-18:2(9Z,12Z)-2-lysophosphatidylethanolamine + Triacylglycerol (14:0/20:5(5Z,8Z,11Z,14Z,17Z)/16:1(9Z)) | cytoplasm | - | G_303064 | -
Acyl-CoA: diacylglycerol acyltransferase (16:0/16:1(9Z)/16:1(9Z)) | 1,2-Diacyl-sn-glycerol(16:0/16:1(9Z)) + (9Z)-hexadecenoyl-CoA → Triacylglycerol (16:0/16:1(9Z)/16:1(9Z)) + CoA | cytoplasm | - | ((G_311361 or G_301003) or G_309221) or G_310980 | -
Phospholipid: diacylglycerol acyltransferase (16:1(9Z)/14:0/18:2(9Z,12Z)) | 1,2-Diacyl-sn-glycerol(16:1(9Z)/14:0) + Phosphatidylethanolamine(20:5(5Z,8Z,11Z,14Z,17Z)/18:2(9Z,12Z)) → 1-20:5(5Z,8Z,11Z,14Z,17Z)-2-lysophosphatidylethanolamine + Triacylglycerol (16:1(9Z)/14:0/18:2(9Z,12Z)) | cytoplasm | - | G_303064 | -
Phospholipid: diacylglycerol acyltransferase (16:1(9Z)/20:5(5Z,8Z,11Z,14Z,17Z)/16:1(9Z)) | 1,2-Diacyl-sn-glycerol(16:1(9Z)/20:5(5Z,8Z,11Z,14Z,17Z)) + Phosphatidylcholine(16:0/16:1(9Z)) → Triacylglycerol (16:1(9Z)/20:5(5Z,8Z,11Z,14Z,17Z)/16:1(9Z)) + 1-16:0-2-lysophosphatidylcholine | cytoplasm | - | G_303064 | -
Acyl-ACP: diacylglycerol acyltransferase (18:1(9Z)/16:1(9Z)/18:1(9Z)) | 1,2-Diacyl-sn-glycerol(18:1(9Z)/16:1(9Z)) + (9Z)-octadecenoyl-[acyl-carrier-protein] → Triacylglycerol (18:1(9Z)/16:1(9Z)/18:1(9Z)) + Acyl-carrier protein | chloroplast | - | G_305413 | -

Subsystem: Triacylglycerol biosynthesis